One subsystem of Model Exported from COBRA Toolbox (emilpaulitz/PCM), a genome-scale metabolic model of an organism or community that the file does not name: 539 reactions and 60 genes (part 19 of 20).

reaction | equation | compartment | EC | gene rule | PMID
photosystem II | 2 H2O, water [chloroplast] + 4 H+, proton [chloroplast] + 4 Photon [chloroplast] + 2 Plastoquinone-9 [chloroplast] + 0.00585607 prot_G00237 [chloroplast] + 0.0043989 prot_G00266 [chloroplast] + 0.00847227 prot_G00352 [chloroplast] + 0.00840804 prot_G00479 [chloroplast] + 0.00411388 prot_G00580 [chloroplast] + 0.00354605 prot_G00643 [chloroplast] + 0.00334461 prot_G00708 [chloroplast] + 0.00747528 prot_G00957 [chloroplast] + 0.0106338 prot_G01275 [chloroplast] + 0.0254697 prot_G01577 [chloroplast] + 0.0118793 prot_G01579 [chloroplast] + 0.0033811 prot_G01591 [chloroplast] + 0.011988 prot_G01631 [chloroplast] + 0.0170967 prot_G01648 [chloroplast] + 0.00342562 prot_P56779 [chloroplast] + 0.00150243 prot_P56781 [chloroplast] + 0.0025454 prot_P56782 [chloroplast] + 0.00239724 prot_P56790 [chloroplast] + 0.00163125 prot_P60129 [chloroplast] + 0.00139477 prot_P61839 [chloroplast] + 0.00161446 prot_P62095 [chloroplast] + 0.00152104 prot_P62100 [chloroplast] + 0.00138054 prot_P62109 [chloroplast] + 0.00172321 prot_P62113 [chloroplast] → O2, oxygen [chloroplast] + 4 H+, proton [thylakoidLumen] + 2 Plastoquinol-9 [chloroplast] | several | 1.10.3.9 | ATTul_0_CG10090 and ATTul_0_CG10180 and ATTul_0_CG10590 and ATTul_0_CG10600 and ATTul_0_CG10850 and ATTul_0_1G42870 and ATTul_0_1G60580 and ATTul_0_1G71310 and ATTul_0_2G14110 and ATTul_0_2G29660 and ATTul_0_2G29840 and ATTul_0_3G30210 and ATTul_0_4G15100 and ATTul_0_5G64820 and AtCg00070 and AtCg00080 and AtCg00220 and AtCg00300 and AtCg00550 and AtCg00560 and AtCg00570 and AtCg00580 and AtCg00690 and AtCg00700 | -
photosystem II | 2 H2O, water [chloroplast] + 4 H+, proton [chloroplast] + 4 Photon [chloroplast] + 2 Plastoquinone-9 [chloroplast] + 0.00585607 prot_G00237 [chloroplast] + 0.0043989 prot_G00266 [chloroplast] + 0.00847227 prot_G00352 [chloroplast] + 0.00840804 prot_G00479 [chloroplast] + 0.00411388 prot_G00580 [chloroplast] + 0.00354605 prot_G00643 [chloroplast] + 0.00334461 prot_G00708 [chloroplast] + 0.00747528 prot_G00957 [chloroplast] + 0.0106338 prot_G01275 [chloroplast] + 0.0118793 prot_G01579 [chloroplast] + 0.0033811 prot_G01591 [chloroplast] + 0.011988 prot_G01631 [chloroplast] + 0.0254697 prot_G01636 [chloroplast] + 0.00878283 prot_G01652 [chloroplast] + 0.00342562 prot_P56779 [chloroplast] + 0.00150243 prot_P56781 [chloroplast] + 0.0025454 prot_P56782 [chloroplast] + 0.00239724 prot_P56790 [chloroplast] + 0.00163125 prot_P60129 [chloroplast] + 0.00139477 prot_P61839 [chloroplast] + 0.00161446 prot_P62095 [chloroplast] + 0.00152104 prot_P62100 [chloroplast] + 0.00138054 prot_P62109 [chloroplast] + 0.00172321 prot_P62113 [chloroplast] → O2, oxygen [chloroplast] + 4 H+, proton [thylakoidLumen] + 2 Plastoquinol-9 [chloroplast] | several | 1.10.3.9 | ATTul_0_CG10090 and ATTul_0_CG10260 and ATTul_0_CG10500 and ATTul_0_CG10600 and ATTul_0_CG10850 and ATTul_0_1G42870 and ATTul_0_1G60580 and ATTul_0_1G71310 and ATTul_0_2G14110 and ATTul_0_2G29660 and ATTul_0_2G29840 and ATTul_0_3G30210 and ATTul_0_4G15100 and ATTul_0_5G64820 and AtCg00070 and AtCg00080 and AtCg00220 and AtCg00300 and AtCg00550 and AtCg00560 and AtCg00570 and AtCg00580 and AtCg00690 and AtCg00700 | -
photosystem II | 2 H2O, water [chloroplast] + 4 H+, proton [chloroplast] + 4 Photon [chloroplast] + 2 Plastoquinone-9 [chloroplast] + 0.00585607 prot_G00237 [chloroplast] + 0.0043989 prot_G00266 [chloroplast] + 0.00847227 prot_G00352 [chloroplast] + 0.00840804 prot_G00479 [chloroplast] + 0.00411388 prot_G00580 [chloroplast] + 0.00354605 prot_G00643 [chloroplast] + 0.00334461 prot_G00708 [chloroplast] + 0.00747528 prot_G00957 [chloroplast] + 0.0106338 prot_G01275 [chloroplast] + 0.0118793 prot_G01579 [chloroplast] + 0.0033811 prot_G01591 [chloroplast] + 0.011988 prot_G01631 [chloroplast] + 0.0115804 prot_G01647 [chloroplast] + 0.0170967 prot_G01665 [chloroplast] + 0.00342562 prot_P56779 [chloroplast] + 0.00150243 prot_P56781 [chloroplast] + 0.0025454 prot_P56782 [chloroplast] + 0.00239724 prot_P56790 [chloroplast] + 0.00163125 prot_P60129 [chloroplast] + 0.00139477 prot_P61839 [chloroplast] + 0.00161446 prot_P62095 [chloroplast] + 0.00152104 prot_P62100 [chloroplast] + 0.00138054 prot_P62109 [chloroplast] + 0.00172321 prot_P62113 [chloroplast] → O2, oxygen [chloroplast] + 4 H+, proton [thylakoidLumen] + 2 Plastoquinol-9 [chloroplast] | several | 1.10.3.9 | ATTul_0_CG10090 and ATTul_0_CG10100 and ATTul_0_CG10600 and ATTul_0_CG10660 and ATTul_0_CG10850 and ATTul_0_1G42870 and ATTul_0_1G60580 and ATTul_0_1G71310 and ATTul_0_2G14110 and ATTul_0_2G29660 and ATTul_0_2G29840 and ATTul_0_3G30210 and ATTul_0_4G15100 and ATTul_0_5G64820 and AtCg00070 and AtCg00080 and AtCg00220 and AtCg00300 and AtCg00550 and AtCg00560 and AtCg00570 and AtCg00580 and AtCg00690 and AtCg00700 | -
photosystem II | 2 H2O, water [chloroplast] + 4 H+, proton [chloroplast] + 4 Photon [chloroplast] + 2 Plastoquinone-9 [chloroplast] + 0.00585607 prot_G00237 [chloroplast] + 0.0043989 prot_G00266 [chloroplast] + 0.00847227 prot_G00352 [chloroplast] + 0.00840804 prot_G00479 [chloroplast] + 0.00411388 prot_G00580 [chloroplast] + 0.00354605 prot_G00643 [chloroplast] + 0.00334461 prot_G00708 [chloroplast] + 0.00747528 prot_G00957 [chloroplast] + 0.0106338 prot_G01275 [chloroplast] + 0.0118793 prot_G01579 [chloroplast] + 0.011988 prot_G01631 [chloroplast] + 0.0033811 prot_G01646 [chloroplast] + 0.0115804 prot_G01647 [chloroplast] + 0.0170967 prot_G01648 [chloroplast] + 0.00342562 prot_P56779 [chloroplast] + 0.00150243 prot_P56781 [chloroplast] + 0.0025454 prot_P56782 [chloroplast] + 0.00239724 prot_P56790 [chloroplast] + 0.00163125 prot_P60129 [chloroplast] + 0.00139477 prot_P61839 [chloroplast] + 0.00161446 prot_P62095 [chloroplast] + 0.00152104 prot_P62100 [chloroplast] + 0.00138054 prot_P62109 [chloroplast] + 0.00172321 prot_P62113 [chloroplast] → O2, oxygen [chloroplast] + 4 H+, proton [thylakoidLumen] + 2 Plastoquinol-9 [chloroplast] | several | 1.10.3.9 | ATTul_0_CG10090 and ATTul_0_CG10100 and ATTul_0_CG10590 and ATTul_0_CG10670 and ATTul_0_CG10850 and ATTul_0_1G42870 and ATTul_0_1G60580 and ATTul_0_1G71310 and ATTul_0_2G14110 and ATTul_0_2G29660 and ATTul_0_2G29840 and ATTul_0_3G30210 and ATTul_0_4G15100 and ATTul_0_5G64820 and AtCg00070 and AtCg00080 and AtCg00220 and AtCg00300 and AtCg00550 and AtCg00560 and AtCg00570 and AtCg00580 and AtCg00690 and AtCg00700 | -
photosystem II | 2 H2O, water [chloroplast] + 4 H+, proton [chloroplast] + 4 Photon [chloroplast] + 2 Plastoquinone-9 [chloroplast] + 0.00585607 prot_G00237 [chloroplast] + 0.0043989 prot_G00266 [chloroplast] + 0.00847227 prot_G00352 [chloroplast] + 0.00840804 prot_G00479 [chloroplast] + 0.00411388 prot_G00580 [chloroplast] + 0.00354605 prot_G00643 [chloroplast] + 0.00334461 prot_G00708 [chloroplast] + 0.00747528 prot_G00957 [chloroplast] + 0.0106338 prot_G01275 [chloroplast] + 0.0254697 prot_G01577 [chloroplast] + 0.0118793 prot_G01579 [chloroplast] + 0.011988 prot_G01631 [chloroplast] + 0.0033811 prot_G01646 [chloroplast] + 0.00878283 prot_G01652 [chloroplast] + 0.00342562 prot_P56779 [chloroplast] + 0.00150243 prot_P56781 [chloroplast] + 0.0025454 prot_P56782 [chloroplast] + 0.00239724 prot_P56790 [chloroplast] + 0.00163125 prot_P60129 [chloroplast] + 0.00139477 prot_P61839 [chloroplast] + 0.00161446 prot_P62095 [chloroplast] + 0.00152104 prot_P62100 [chloroplast] + 0.00138054 prot_P62109 [chloroplast] + 0.00172321 prot_P62113 [chloroplast] → O2, oxygen [chloroplast] + 4 H+, proton [thylakoidLumen] + 2 Plastoquinol-9 [chloroplast] | several | 1.10.3.9 | ATTul_0_CG10090 and ATTul_0_CG10180 and ATTul_0_CG10500 and ATTul_0_CG10670 and ATTul_0_CG10850 and ATTul_0_1G42870 and ATTul_0_1G60580 and ATTul_0_1G71310 and ATTul_0_2G14110 and ATTul_0_2G29660 and ATTul_0_2G29840 and ATTul_0_3G30210 and ATTul_0_4G15100 and ATTul_0_5G64820 and AtCg00070 and AtCg00080 and AtCg00220 and AtCg00300 and AtCg00550 and AtCg00560 and AtCg00570 and AtCg00580 and AtCg00690 and AtCg00700 | -
photosystem II | 2 H2O, water [chloroplast] + 4 H+, proton [chloroplast] + 4 Photon [chloroplast] + 2 Plastoquinone-9 [chloroplast] + 0.00585607 prot_G00237 [chloroplast] + 0.0043989 prot_G00266 [chloroplast] + 0.00847227 prot_G00352 [chloroplast] + 0.00840804 prot_G00479 [chloroplast] + 0.00411388 prot_G00580 [chloroplast] + 0.00354605 prot_G00643 [chloroplast] + 0.00334461 prot_G00708 [chloroplast] + 0.00747528 prot_G00957 [chloroplast] + 0.0106338 prot_G01275 [chloroplast] + 0.0118793 prot_G01579 [chloroplast] + 0.0033811 prot_G01591 [chloroplast] + 0.011988 prot_G01631 [chloroplast] + 0.0115804 prot_G01647 [chloroplast] + 0.0170967 prot_G01648 [chloroplast] + 0.00342562 prot_P56779 [chloroplast] + 0.00150243 prot_P56781 [chloroplast] + 0.0025454 prot_P56782 [chloroplast] + 0.00239724 prot_P56790 [chloroplast] + 0.00163125 prot_P60129 [chloroplast] + 0.00139477 prot_P61839 [chloroplast] + 0.00161446 prot_P62095 [chloroplast] + 0.00152104 prot_P62100 [chloroplast] + 0.00138054 prot_P62109 [chloroplast] + 0.00172321 prot_P62113 [chloroplast] → O2, oxygen [chloroplast] + 4 H+, proton [thylakoidLumen] + 2 Plastoquinol-9 [chloroplast] | several | 1.10.3.9 | ATTul_0_CG10090 and ATTul_0_CG10100 and ATTul_0_CG10590 and ATTul_0_CG10600 and ATTul_0_CG10850 and ATTul_0_1G42870 and ATTul_0_1G60580 and ATTul_0_1G71310 and ATTul_0_2G14110 and ATTul_0_2G29660 and ATTul_0_2G29840 and ATTul_0_3G30210 and ATTul_0_4G15100 and ATTul_0_5G64820 and AtCg00070 and AtCg00080 and AtCg00220 and AtCg00300 and AtCg00550 and AtCg00560 and AtCg00570 and AtCg00580 and AtCg00690 and AtCg00700 | -
photosystem II | 2 H2O, water [chloroplast] + 4 H+, proton [chloroplast] + 4 Photon [chloroplast] + 2 Plastoquinone-9 [chloroplast] + 0.00585607 prot_G00237 [chloroplast] + 0.0043989 prot_G00266 [chloroplast] + 0.00847227 prot_G00352 [chloroplast] + 0.00840804 prot_G00479 [chloroplast] + 0.00411388 prot_G00580 [chloroplast] + 0.00354605 prot_G00643 [chloroplast] + 0.00334461 prot_G00708 [chloroplast] + 0.00747528 prot_G00957 [chloroplast] + 0.0106338 prot_G01275 [chloroplast] + 0.0254697 prot_G01577 [chloroplast] + 0.0118793 prot_G01579 [chloroplast] + 0.0033811 prot_G01591 [chloroplast] + 0.011988 prot_G01631 [chloroplast] + 0.00878283 prot_G01652 [chloroplast] + 0.00342562 prot_P56779 [chloroplast] + 0.00150243 prot_P56781 [chloroplast] + 0.0025454 prot_P56782 [chloroplast] + 0.00239724 prot_P56790 [chloroplast] + 0.00163125 prot_P60129 [chloroplast] + 0.00139477 prot_P61839 [chloroplast] + 0.00161446 prot_P62095 [chloroplast] + 0.00152104 prot_P62100 [chloroplast] + 0.00138054 prot_P62109 [chloroplast] + 0.00172321 prot_P62113 [chloroplast] → O2, oxygen [chloroplast] + 4 H+, proton [thylakoidLumen] + 2 Plastoquinol-9 [chloroplast] | several | 1.10.3.9 | ATTul_0_CG10090 and ATTul_0_CG10180 and ATTul_0_CG10500 and ATTul_0_CG10600 and ATTul_0_CG10850 and ATTul_0_1G42870 and ATTul_0_1G60580 and ATTul_0_1G71310 and ATTul_0_2G14110 and ATTul_0_2G29660 and ATTul_0_2G29840 and ATTul_0_3G30210 and ATTul_0_4G15100 and ATTul_0_5G64820 and AtCg00070 and AtCg00080 and AtCg00220 and AtCg00300 and AtCg00550 and AtCg00560 and AtCg00570 and AtCg00580 and AtCg00690 and AtCg00700 | -
photosystem II | 2 H2O, water [chloroplast] + 4 H+, proton [chloroplast] + 4 Photon [chloroplast] + 2 Plastoquinone-9 [chloroplast] + 0.00585607 prot_G00237 [chloroplast] + 0.0043989 prot_G00266 [chloroplast] + 0.00847227 prot_G00352 [chloroplast] + 0.00840804 prot_G00479 [chloroplast] + 0.00411388 prot_G00580 [chloroplast] + 0.00354605 prot_G00643 [chloroplast] + 0.00334461 prot_G00708 [chloroplast] + 0.00721216 prot_G01189 [chloroplast] + 0.0106338 prot_G01275 [chloroplast] + 0.0118793 prot_G01579 [chloroplast] + 0.011988 prot_G01631 [chloroplast] + 0.0254697 prot_G01636 [chloroplast] + 0.0033811 prot_G01646 [chloroplast] + 0.0170967 prot_G01648 [chloroplast] + 0.00342562 prot_P56779 [chloroplast] + 0.00150243 prot_P56781 [chloroplast] + 0.0025454 prot_P56782 [chloroplast] + 0.00239724 prot_P56790 [chloroplast] + 0.00163125 prot_P60129 [chloroplast] + 0.00139477 prot_P61839 [chloroplast] + 0.00161446 prot_P62095 [chloroplast] + 0.00152104 prot_P62100 [chloroplast] + 0.00138054 prot_P62109 [chloroplast] + 0.00172321 prot_P62113 [chloroplast] → O2, oxygen [chloroplast] + 4 H+, proton [thylakoidLumen] + 2 Plastoquinol-9 [chloroplast] | several | 1.10.3.9 | ATTul_0_CG10090 and ATTul_0_CG10260 and ATTul_0_CG10590 and ATTul_0_CG10670 and ATTul_0_CG10850 and ATTul_0_1G42870 and ATTul_0_1G60580 and ATTul_0_1G71310 and ATTul_0_2G14110 and ATTul_0_2G29660 and ATTul_0_2G29840 and ATTul_0_3G30210 and ATTul_0_4G28750 and ATTul_0_5G64820 and AtCg00070 and AtCg00080 and AtCg00220 and AtCg00300 and AtCg00550 and AtCg00560 and AtCg00570 and AtCg00580 and AtCg00690 and AtCg00700 | -
photosystem II | 2 H2O, water [chloroplast] + 4 H+, proton [chloroplast] + 4 Photon [chloroplast] + 2 Plastoquinone-9 [chloroplast] + 0.00585607 prot_G00237 [chloroplast] + 0.0043989 prot_G00266 [chloroplast] + 0.00847227 prot_G00352 [chloroplast] + 0.00840804 prot_G00479 [chloroplast] + 0.00411388 prot_G00580 [chloroplast] + 0.00354605 prot_G00643 [chloroplast] + 0.00334461 prot_G00708 [chloroplast] + 0.00747528 prot_G00957 [chloroplast] + 0.0106338 prot_G01275 [chloroplast] + 0.0118793 prot_G01579 [chloroplast] + 0.011988 prot_G01631 [chloroplast] + 0.0033811 prot_G01646 [chloroplast] + 0.0115804 prot_G01647 [chloroplast] + 0.00878283 prot_G01652 [chloroplast] + 0.00342562 prot_P56779 [chloroplast] + 0.00150243 prot_P56781 [chloroplast] + 0.0025454 prot_P56782 [chloroplast] + 0.00239724 prot_P56790 [chloroplast] + 0.00163125 prot_P60129 [chloroplast] + 0.00139477 prot_P61839 [chloroplast] + 0.00161446 prot_P62095 [chloroplast] + 0.00152104 prot_P62100 [chloroplast] + 0.00138054 prot_P62109 [chloroplast] + 0.00172321 prot_P62113 [chloroplast] → O2, oxygen [chloroplast] + 4 H+, proton [thylakoidLumen] + 2 Plastoquinol-9 [chloroplast] | several | 1.10.3.9 | ATTul_0_CG10090 and ATTul_0_CG10100 and ATTul_0_CG10500 and ATTul_0_CG10670 and ATTul_0_CG10850 and ATTul_0_1G42870 and ATTul_0_1G60580 and ATTul_0_1G71310 and ATTul_0_2G14110 and ATTul_0_2G29660 and ATTul_0_2G29840 and ATTul_0_3G30210 and ATTul_0_4G15100 and ATTul_0_5G64820 and AtCg00070 and AtCg00080 and AtCg00220 and AtCg00300 and AtCg00550 and AtCg00560 and AtCg00570 and AtCg00580 and AtCg00690 and AtCg00700 | -
photosystem II | 2 H2O, water [chloroplast] + 4 H+, proton [chloroplast] + 4 Photon [chloroplast] + 2 Plastoquinone-9 [chloroplast] + 0.00585607 prot_G00237 [chloroplast] + 0.0043989 prot_G00266 [chloroplast] + 0.00847227 prot_G00352 [chloroplast] + 0.00840804 prot_G00479 [chloroplast] + 0.00411388 prot_G00580 [chloroplast] + 0.00354605 prot_G00643 [chloroplast] + 0.00334461 prot_G00708 [chloroplast] + 0.00747528 prot_G00957 [chloroplast] + 0.0106338 prot_G01275 [chloroplast] + 0.0118793 prot_G01579 [chloroplast] + 0.0033811 prot_G01591 [chloroplast] + 0.011988 prot_G01631 [chloroplast] + 0.0115804 prot_G01647 [chloroplast] + 0.00878283 prot_G01652 [chloroplast] + 0.00342562 prot_P56779 [chloroplast] + 0.00150243 prot_P56781 [chloroplast] + 0.0025454 prot_P56782 [chloroplast] + 0.00239724 prot_P56790 [chloroplast] + 0.00163125 prot_P60129 [chloroplast] + 0.00139477 prot_P61839 [chloroplast] + 0.00161446 prot_P62095 [chloroplast] + 0.00152104 prot_P62100 [chloroplast] + 0.00138054 prot_P62109 [chloroplast] + 0.00172321 prot_P62113 [chloroplast] → O2, oxygen [chloroplast] + 4 H+, proton [thylakoidLumen] + 2 Plastoquinol-9 [chloroplast] | several | 1.10.3.9 | ATTul_0_CG10090 and ATTul_0_CG10100 and ATTul_0_CG10500 and ATTul_0_CG10600 and ATTul_0_CG10850 and ATTul_0_1G42870 and ATTul_0_1G60580 and ATTul_0_1G71310 and ATTul_0_2G14110 and ATTul_0_2G29660 and ATTul_0_2G29840 and ATTul_0_3G30210 and ATTul_0_4G15100 and ATTul_0_5G64820 and AtCg00070 and AtCg00080 and AtCg00220 and AtCg00300 and AtCg00550 and AtCg00560 and AtCg00570 and AtCg00580 and AtCg00690 and AtCg00700 | -
photosystem II | 2 H2O, water [chloroplast] + 4 H+, proton [chloroplast] + 4 Photon [chloroplast] + 2 Plastoquinone-9 [chloroplast] + 0.00585607 prot_G00237 [chloroplast] + 0.0043989 prot_G00266 [chloroplast] + 0.00847227 prot_G00352 [chloroplast] + 0.00840804 prot_G00479 [chloroplast] + 0.00411388 prot_G00580 [chloroplast] + 0.00354605 prot_G00643 [chloroplast] + 0.00334461 prot_G00708 [chloroplast] + 0.00747528 prot_G00957 [chloroplast] + 0.0106338 prot_G01275 [chloroplast] + 0.0254697 prot_G01604 [chloroplast] + 0.011988 prot_G01631 [chloroplast] + 0.0033811 prot_G01646 [chloroplast] + 0.0118793 prot_G01658 [chloroplast] + 0.0170967 prot_G01665 [chloroplast] + 0.00342562 prot_P56779 [chloroplast] + 0.00150243 prot_P56781 [chloroplast] + 0.0025454 prot_P56782 [chloroplast] + 0.00239724 prot_P56790 [chloroplast] + 0.00163125 prot_P60129 [chloroplast] + 0.00139477 prot_P61839 [chloroplast] + 0.00161446 prot_P62095 [chloroplast] + 0.00152104 prot_P62100 [chloroplast] + 0.00138054 prot_P62109 [chloroplast] + 0.00172321 prot_P62113 [chloroplast] → O2, oxygen [chloroplast] + 4 H+, proton [thylakoidLumen] + 2 Plastoquinol-9 [chloroplast] | several | 1.10.3.9 | ATTul_0_CG10040 and ATTul_0_CG10090 and ATTul_0_CG10360 and ATTul_0_CG10660 and ATTul_0_CG10670 and ATTul_0_1G42870 and ATTul_0_1G60580 and ATTul_0_1G71310 and ATTul_0_2G14110 and ATTul_0_2G29660 and ATTul_0_2G29840 and ATTul_0_3G30210 and ATTul_0_4G15100 and ATTul_0_5G64820 and AtCg00070 and AtCg00080 and AtCg00220 and AtCg00300 and AtCg00550 and AtCg00560 and AtCg00570 and AtCg00580 and AtCg00690 and AtCg00700 | -
photosystem II | 2 H2O, water [chloroplast] + 4 H+, proton [chloroplast] + 4 Photon [chloroplast] + 2 Plastoquinone-9 [chloroplast] + 0.00585607 prot_G00237 [chloroplast] + 0.0043989 prot_G00266 [chloroplast] + 0.00847227 prot_G00352 [chloroplast] + 0.00840804 prot_G00479 [chloroplast] + 0.00411388 prot_G00580 [chloroplast] + 0.00354605 prot_G00643 [chloroplast] + 0.00334461 prot_G00708 [chloroplast] + 0.00747528 prot_G00957 [chloroplast] + 0.0106338 prot_G01275 [chloroplast] + 0.0033811 prot_G01591 [chloroplast] + 0.0254697 prot_G01604 [chloroplast] + 0.011988 prot_G01631 [chloroplast] + 0.0118793 prot_G01658 [chloroplast] + 0.0170967 prot_G01665 [chloroplast] + 0.00342562 prot_P56779 [chloroplast] + 0.00150243 prot_P56781 [chloroplast] + 0.0025454 prot_P56782 [chloroplast] + 0.00239724 prot_P56790 [chloroplast] + 0.00163125 prot_P60129 [chloroplast] + 0.00139477 prot_P61839 [chloroplast] + 0.00161446 prot_P62095 [chloroplast] + 0.00152104 prot_P62100 [chloroplast] + 0.00138054 prot_P62109 [chloroplast] + 0.00172321 prot_P62113 [chloroplast] → O2, oxygen [chloroplast] + 4 H+, proton [thylakoidLumen] + 2 Plastoquinol-9 [chloroplast] | several | 1.10.3.9 | ATTul_0_CG10040 and ATTul_0_CG10090 and ATTul_0_CG10360 and ATTul_0_CG10600 and ATTul_0_CG10660 and ATTul_0_1G42870 and ATTul_0_1G60580 and ATTul_0_1G71310 and ATTul_0_2G14110 and ATTul_0_2G29660 and ATTul_0_2G29840 and ATTul_0_3G30210 and ATTul_0_4G15100 and ATTul_0_5G64820 and AtCg00070 and AtCg00080 and AtCg00220 and AtCg00300 and AtCg00550 and AtCg00560 and AtCg00570 and AtCg00580 and AtCg00690 and AtCg00700 | -
photosystem II | 2 H2O, water [chloroplast] + 4 H+, proton [chloroplast] + 4 Photon [chloroplast] + 2 Plastoquinone-9 [chloroplast] + 0.00585607 prot_G00237 [chloroplast] + 0.0043989 prot_G00266 [chloroplast] + 0.00847227 prot_G00352 [chloroplast] + 0.00840804 prot_G00479 [chloroplast] + 0.00411388 prot_G00580 [chloroplast] + 0.00354605 prot_G00643 [chloroplast] + 0.00334461 prot_G00708 [chloroplast] + 0.00747528 prot_G00957 [chloroplast] + 0.0106338 prot_G01275 [chloroplast] + 0.0254697 prot_G01604 [chloroplast] + 0.011988 prot_G01631 [chloroplast] + 0.0033811 prot_G01646 [chloroplast] + 0.0170967 prot_G01648 [chloroplast] + 0.0118793 prot_G01658 [chloroplast] + 0.00342562 prot_P56779 [chloroplast] + 0.00150243 prot_P56781 [chloroplast] + 0.0025454 prot_P56782 [chloroplast] + 0.00239724 prot_P56790 [chloroplast] + 0.00163125 prot_P60129 [chloroplast] + 0.00139477 prot_P61839 [chloroplast] + 0.00161446 prot_P62095 [chloroplast] + 0.00152104 prot_P62100 [chloroplast] + 0.00138054 prot_P62109 [chloroplast] + 0.00172321 prot_P62113 [chloroplast] → O2, oxygen [chloroplast] + 4 H+, proton [thylakoidLumen] + 2 Plastoquinol-9 [chloroplast] | several | 1.10.3.9 | ATTul_0_CG10040 and ATTul_0_CG10090 and ATTul_0_CG10360 and ATTul_0_CG10590 and ATTul_0_CG10670 and ATTul_0_1G42870 and ATTul_0_1G60580 and ATTul_0_1G71310 and ATTul_0_2G14110 and ATTul_0_2G29660 and ATTul_0_2G29840 and ATTul_0_3G30210 and ATTul_0_4G15100 and ATTul_0_5G64820 and AtCg00070 and AtCg00080 and AtCg00220 and AtCg00300 and AtCg00550 and AtCg00560 and AtCg00570 and AtCg00580 and AtCg00690 and AtCg00700 | -
photosystem II | 2 H2O, water [chloroplast] + 4 H+, proton [chloroplast] + 4 Photon [chloroplast] + 2 Plastoquinone-9 [chloroplast] + 0.00585607 prot_G00237 [chloroplast] + 0.0043989 prot_G00266 [chloroplast] + 0.00847227 prot_G00352 [chloroplast] + 0.00840804 prot_G00479 [chloroplast] + 0.00411388 prot_G00580 [chloroplast] + 0.00354605 prot_G00643 [chloroplast] + 0.00334461 prot_G00708 [chloroplast] + 0.00747528 prot_G00957 [chloroplast] + 0.0106338 prot_G01275 [chloroplast] + 0.011988 prot_G01631 [chloroplast] + 0.0254697 prot_G01636 [chloroplast] + 0.0033811 prot_G01646 [chloroplast] + 0.0118793 prot_G01658 [chloroplast] + 0.0170967 prot_G01665 [chloroplast] + 0.00342562 prot_P56779 [chloroplast] + 0.00150243 prot_P56781 [chloroplast] + 0.0025454 prot_P56782 [chloroplast] + 0.00239724 prot_P56790 [chloroplast] + 0.00163125 prot_P60129 [chloroplast] + 0.00139477 prot_P61839 [chloroplast] + 0.00161446 prot_P62095 [chloroplast] + 0.00152104 prot_P62100 [chloroplast] + 0.00138054 prot_P62109 [chloroplast] + 0.00172321 prot_P62113 [chloroplast] → O2, oxygen [chloroplast] + 4 H+, proton [thylakoidLumen] + 2 Plastoquinol-9 [chloroplast] | several | 1.10.3.9 | ATTul_0_CG10040 and ATTul_0_CG10090 and ATTul_0_CG10260 and ATTul_0_CG10660 and ATTul_0_CG10670 and ATTul_0_1G42870 and ATTul_0_1G60580 and ATTul_0_1G71310 and ATTul_0_2G14110 and ATTul_0_2G29660 and ATTul_0_2G29840 and ATTul_0_3G30210 and ATTul_0_4G15100 and ATTul_0_5G64820 and AtCg00070 and AtCg00080 and AtCg00220 and AtCg00300 and AtCg00550 and AtCg00560 and AtCg00570 and AtCg00580 and AtCg00690 and AtCg00700 | -
photosystem II | 2 H2O, water [chloroplast] + 4 H+, proton [chloroplast] + 4 Photon [chloroplast] + 2 Plastoquinone-9 [chloroplast] + 0.00585607 prot_G00237 [chloroplast] + 0.0043989 prot_G00266 [chloroplast] + 0.00847227 prot_G00352 [chloroplast] + 0.00840804 prot_G00479 [chloroplast] + 0.00411388 prot_G00580 [chloroplast] + 0.00354605 prot_G00643 [chloroplast] + 0.00334461 prot_G00708 [chloroplast] + 0.00747528 prot_G00957 [chloroplast] + 0.0106338 prot_G01275 [chloroplast] + 0.0033811 prot_G01591 [chloroplast] + 0.0254697 prot_G01604 [chloroplast] + 0.011988 prot_G01631 [chloroplast] + 0.0170967 prot_G01648 [chloroplast] + 0.0118793 prot_G01658 [chloroplast] + 0.00342562 prot_P56779 [chloroplast] + 0.00150243 prot_P56781 [chloroplast] + 0.0025454 prot_P56782 [chloroplast] + 0.00239724 prot_P56790 [chloroplast] + 0.00163125 prot_P60129 [chloroplast] + 0.00139477 prot_P61839 [chloroplast] + 0.00161446 prot_P62095 [chloroplast] + 0.00152104 prot_P62100 [chloroplast] + 0.00138054 prot_P62109 [chloroplast] + 0.00172321 prot_P62113 [chloroplast] → O2, oxygen [chloroplast] + 4 H+, proton [thylakoidLumen] + 2 Plastoquinol-9 [chloroplast] | several | 1.10.3.9 | ATTul_0_CG10040 and ATTul_0_CG10090 and ATTul_0_CG10360 and ATTul_0_CG10590 and ATTul_0_CG10600 and ATTul_0_1G42870 and ATTul_0_1G60580 and ATTul_0_1G71310 and ATTul_0_2G14110 and ATTul_0_2G29660 and ATTul_0_2G29840 and ATTul_0_3G30210 and ATTul_0_4G15100 and ATTul_0_5G64820 and AtCg00070 and AtCg00080 and AtCg00220 and AtCg00300 and AtCg00550 and AtCg00560 and AtCg00570 and AtCg00580 and AtCg00690 and AtCg00700 | -
photosystem II | 2 H2O, water [chloroplast] + 4 H+, proton [chloroplast] + 4 Photon [chloroplast] + 2 Plastoquinone-9 [chloroplast] + 0.00585607 prot_G00237 [chloroplast] + 0.0043989 prot_G00266 [chloroplast] + 0.00847227 prot_G00352 [chloroplast] + 0.00840804 prot_G00479 [chloroplast] + 0.00411388 prot_G00580 [chloroplast] + 0.00354605 prot_G00643 [chloroplast] + 0.00334461 prot_G00708 [chloroplast] + 0.00747528 prot_G00957 [chloroplast] + 0.0106338 prot_G01275 [chloroplast] + 0.0254697 prot_G01604 [chloroplast] + 0.011988 prot_G01631 [chloroplast] + 0.0033811 prot_G01646 [chloroplast] + 0.00878283 prot_G01652 [chloroplast] + 0.0118793 prot_G01658 [chloroplast] + 0.00342562 prot_P56779 [chloroplast] + 0.00150243 prot_P56781 [chloroplast] + 0.0025454 prot_P56782 [chloroplast] + 0.00239724 prot_P56790 [chloroplast] + 0.00163125 prot_P60129 [chloroplast] + 0.00139477 prot_P61839 [chloroplast] + 0.00161446 prot_P62095 [chloroplast] + 0.00152104 prot_P62100 [chloroplast] + 0.00138054 prot_P62109 [chloroplast] + 0.00172321 prot_P62113 [chloroplast] → O2, oxygen [chloroplast] + 4 H+, proton [thylakoidLumen] + 2 Plastoquinol-9 [chloroplast] | several | 1.10.3.9 | ATTul_0_CG10040 and ATTul_0_CG10090 and ATTul_0_CG10360 and ATTul_0_CG10500 and ATTul_0_CG10670 and ATTul_0_1G42870 and ATTul_0_1G60580 and ATTul_0_1G71310 and ATTul_0_2G14110 and ATTul_0_2G29660 and ATTul_0_2G29840 and ATTul_0_3G30210 and ATTul_0_4G15100 and ATTul_0_5G64820 and AtCg00070 and AtCg00080 and AtCg00220 and AtCg00300 and AtCg00550 and AtCg00560 and AtCg00570 and AtCg00580 and AtCg00690 and AtCg00700 | -
photosystem II | 2 H2O, water [chloroplast] + 4 H+, proton [chloroplast] + 4 Photon [chloroplast] + 2 Plastoquinone-9 [chloroplast] + 0.00585607 prot_G00237 [chloroplast] + 0.0043989 prot_G00266 [chloroplast] + 0.00847227 prot_G00352 [chloroplast] + 0.00840804 prot_G00479 [chloroplast] + 0.00411388 prot_G00580 [chloroplast] + 0.00354605 prot_G00643 [chloroplast] + 0.00334461 prot_G00708 [chloroplast] + 0.00747528 prot_G00957 [chloroplast] + 0.0106338 prot_G01275 [chloroplast] + 0.0033811 prot_G01591 [chloroplast] + 0.011988 prot_G01631 [chloroplast] + 0.0254697 prot_G01636 [chloroplast] + 0.0118793 prot_G01658 [chloroplast] + 0.0170967 prot_G01665 [chloroplast] + 0.00342562 prot_P56779 [chloroplast] + 0.00150243 prot_P56781 [chloroplast] + 0.0025454 prot_P56782 [chloroplast] + 0.00239724 prot_P56790 [chloroplast] + 0.00163125 prot_P60129 [chloroplast] + 0.00139477 prot_P61839 [chloroplast] + 0.00161446 prot_P62095 [chloroplast] + 0.00152104 prot_P62100 [chloroplast] + 0.00138054 prot_P62109 [chloroplast] + 0.00172321 prot_P62113 [chloroplast] → O2, oxygen [chloroplast] + 4 H+, proton [thylakoidLumen] + 2 Plastoquinol-9 [chloroplast] | several | 1.10.3.9 | ATTul_0_CG10040 and ATTul_0_CG10090 and ATTul_0_CG10260 and ATTul_0_CG10600 and ATTul_0_CG10660 and ATTul_0_1G42870 and ATTul_0_1G60580 and ATTul_0_1G71310 and ATTul_0_2G14110 and ATTul_0_2G29660 and ATTul_0_2G29840 and ATTul_0_3G30210 and ATTul_0_4G15100 and ATTul_0_5G64820 and AtCg00070 and AtCg00080 and AtCg00220 and AtCg00300 and AtCg00550 and AtCg00560 and AtCg00570 and AtCg00580 and AtCg00690 and AtCg00700 | -
photosystem II | 2 H2O, water [chloroplast] + 4 H+, proton [chloroplast] + 4 Photon [chloroplast] + 2 Plastoquinone-9 [chloroplast] + 0.00585607 prot_G00237 [chloroplast] + 0.0043989 prot_G00266 [chloroplast] + 0.00847227 prot_G00352 [chloroplast] + 0.00840804 prot_G00479 [chloroplast] + 0.00411388 prot_G00580 [chloroplast] + 0.00354605 prot_G00643 [chloroplast] + 0.00334461 prot_G00708 [chloroplast] + 0.00747528 prot_G00957 [chloroplast] + 0.0106338 prot_G01275 [chloroplast] + 0.011988 prot_G01631 [chloroplast] + 0.0254697 prot_G01636 [chloroplast] + 0.0033811 prot_G01646 [chloroplast] + 0.0170967 prot_G01648 [chloroplast] + 0.0118793 prot_G01658 [chloroplast] + 0.00342562 prot_P56779 [chloroplast] + 0.00150243 prot_P56781 [chloroplast] + 0.0025454 prot_P56782 [chloroplast] + 0.00239724 prot_P56790 [chloroplast] + 0.00163125 prot_P60129 [chloroplast] + 0.00139477 prot_P61839 [chloroplast] + 0.00161446 prot_P62095 [chloroplast] + 0.00152104 prot_P62100 [chloroplast] + 0.00138054 prot_P62109 [chloroplast] + 0.00172321 prot_P62113 [chloroplast] → O2, oxygen [chloroplast] + 4 H+, proton [thylakoidLumen] + 2 Plastoquinol-9 [chloroplast] | several | 1.10.3.9 | ATTul_0_CG10040 and ATTul_0_CG10090 and ATTul_0_CG10260 and ATTul_0_CG10590 and ATTul_0_CG10670 and ATTul_0_1G42870 and ATTul_0_1G60580 and ATTul_0_1G71310 and ATTul_0_2G14110 and ATTul_0_2G29660 and ATTul_0_2G29840 and ATTul_0_3G30210 and ATTul_0_4G15100 and ATTul_0_5G64820 and AtCg00070 and AtCg00080 and AtCg00220 and AtCg00300 and AtCg00550 and AtCg00560 and AtCg00570 and AtCg00580 and AtCg00690 and AtCg00700 | -
photosystem II | 2 H2O, water [chloroplast] + 4 H+, proton [chloroplast] + 4 Photon [chloroplast] + 2 Plastoquinone-9 [chloroplast] + 0.00585607 prot_G00237 [chloroplast] + 0.0043989 prot_G00266 [chloroplast] + 0.00847227 prot_G00352 [chloroplast] + 0.00840804 prot_G00479 [chloroplast] + 0.00411388 prot_G00580 [chloroplast] + 0.00354605 prot_G00643 [chloroplast] + 0.00334461 prot_G00708 [chloroplast] + 0.00721216 prot_G01189 [chloroplast] + 0.0106338 prot_G01275 [chloroplast] + 0.0254697 prot_G01577 [chloroplast] + 0.0118793 prot_G01579 [chloroplast] + 0.011988 prot_G01631 [chloroplast] + 0.0033811 prot_G01646 [chloroplast] + 0.0170967 prot_G01665 [chloroplast] + 0.00342562 prot_P56779 [chloroplast] + 0.00150243 prot_P56781 [chloroplast] + 0.0025454 prot_P56782 [chloroplast] + 0.00239724 prot_P56790 [chloroplast] + 0.00163125 prot_P60129 [chloroplast] + 0.00139477 prot_P61839 [chloroplast] + 0.00161446 prot_P62095 [chloroplast] + 0.00152104 prot_P62100 [chloroplast] + 0.00138054 prot_P62109 [chloroplast] + 0.00172321 prot_P62113 [chloroplast] → O2, oxygen [chloroplast] + 4 H+, proton [thylakoidLumen] + 2 Plastoquinol-9 [chloroplast] | several | 1.10.3.9 | ATTul_0_CG10090 and ATTul_0_CG10180 and ATTul_0_CG10660 and ATTul_0_CG10670 and ATTul_0_CG10850 and ATTul_0_1G42870 and ATTul_0_1G60580 and ATTul_0_1G71310 and ATTul_0_2G14110 and ATTul_0_2G29660 and ATTul_0_2G29840 and ATTul_0_3G30210 and ATTul_0_4G28750 and ATTul_0_5G64820 and AtCg00070 and AtCg00080 and AtCg00220 and AtCg00300 and AtCg00550 and AtCg00560 and AtCg00570 and AtCg00580 and AtCg00690 and AtCg00700 | -
photosystem II | 2 H2O, water [chloroplast] + 4 H+, proton [chloroplast] + 4 Photon [chloroplast] + 2 Plastoquinone-9 [chloroplast] + 0.00585607 prot_G00237 [chloroplast] + 0.0043989 prot_G00266 [chloroplast] + 0.00847227 prot_G00352 [chloroplast] + 0.00840804 prot_G00479 [chloroplast] + 0.00411388 prot_G00580 [chloroplast] + 0.00354605 prot_G00643 [chloroplast] + 0.00334461 prot_G00708 [chloroplast] + 0.00747528 prot_G00957 [chloroplast] + 0.0106338 prot_G01275 [chloroplast] + 0.0254697 prot_G01577 [chloroplast] + 0.011988 prot_G01631 [chloroplast] + 0.0033811 prot_G01646 [chloroplast] + 0.0118793 prot_G01658 [chloroplast] + 0.0170967 prot_G01665 [chloroplast] + 0.00342562 prot_P56779 [chloroplast] + 0.00150243 prot_P56781 [chloroplast] + 0.0025454 prot_P56782 [chloroplast] + 0.00239724 prot_P56790 [chloroplast] + 0.00163125 prot_P60129 [chloroplast] + 0.00139477 prot_P61839 [chloroplast] + 0.00161446 prot_P62095 [chloroplast] + 0.00152104 prot_P62100 [chloroplast] + 0.00138054 prot_P62109 [chloroplast] + 0.00172321 prot_P62113 [chloroplast] → O2, oxygen [chloroplast] + 4 H+, proton [thylakoidLumen] + 2 Plastoquinol-9 [chloroplast] | several | 1.10.3.9 | ATTul_0_CG10040 and ATTul_0_CG10090 and ATTul_0_CG10180 and ATTul_0_CG10660 and ATTul_0_CG10670 and ATTul_0_1G42870 and ATTul_0_1G60580 and ATTul_0_1G71310 and ATTul_0_2G14110 and ATTul_0_2G29660 and ATTul_0_2G29840 and ATTul_0_3G30210 and ATTul_0_4G15100 and ATTul_0_5G64820 and AtCg00070 and AtCg00080 and AtCg00220 and AtCg00300 and AtCg00550 and AtCg00560 and AtCg00570 and AtCg00580 and AtCg00690 and AtCg00700 | -
photosystem II | 2 H2O, water [chloroplast] + 4 H+, proton [chloroplast] + 4 Photon [chloroplast] + 2 Plastoquinone-9 [chloroplast] + 0.00585607 prot_G00237 [chloroplast] + 0.0043989 prot_G00266 [chloroplast] + 0.00847227 prot_G00352 [chloroplast] + 0.00840804 prot_G00479 [chloroplast] + 0.00411388 prot_G00580 [chloroplast] + 0.00354605 prot_G00643 [chloroplast] + 0.00334461 prot_G00708 [chloroplast] + 0.00747528 prot_G00957 [chloroplast] + 0.0106338 prot_G01275 [chloroplast] + 0.0033811 prot_G01591 [chloroplast] + 0.0254697 prot_G01604 [chloroplast] + 0.011988 prot_G01631 [chloroplast] + 0.00878283 prot_G01652 [chloroplast] + 0.0118793 prot_G01658 [chloroplast] + 0.00342562 prot_P56779 [chloroplast] + 0.00150243 prot_P56781 [chloroplast] + 0.0025454 prot_P56782 [chloroplast] + 0.00239724 prot_P56790 [chloroplast] + 0.00163125 prot_P60129 [chloroplast] + 0.00139477 prot_P61839 [chloroplast] + 0.00161446 prot_P62095 [chloroplast] + 0.00152104 prot_P62100 [chloroplast] + 0.00138054 prot_P62109 [chloroplast] + 0.00172321 prot_P62113 [chloroplast] → O2, oxygen [chloroplast] + 4 H+, proton [thylakoidLumen] + 2 Plastoquinol-9 [chloroplast] | several | 1.10.3.9 | ATTul_0_CG10040 and ATTul_0_CG10090 and ATTul_0_CG10360 and ATTul_0_CG10500 and ATTul_0_CG10600 and ATTul_0_1G42870 and ATTul_0_1G60580 and ATTul_0_1G71310 and ATTul_0_2G14110 and ATTul_0_2G29660 and ATTul_0_2G29840 and ATTul_0_3G30210 and ATTul_0_4G15100 and ATTul_0_5G64820 and AtCg00070 and AtCg00080 and AtCg00220 and AtCg00300 and AtCg00550 and AtCg00560 and AtCg00570 and AtCg00580 and AtCg00690 and AtCg00700 | -
photosystem II | 2 H2O, water [chloroplast] + 4 H+, proton [chloroplast] + 4 Photon [chloroplast] + 2 Plastoquinone-9 [chloroplast] + 0.00585607 prot_G00237 [chloroplast] + 0.0043989 prot_G00266 [chloroplast] + 0.00847227 prot_G00352 [chloroplast] + 0.00840804 prot_G00479 [chloroplast] + 0.00411388 prot_G00580 [chloroplast] + 0.00354605 prot_G00643 [chloroplast] + 0.00334461 prot_G00708 [chloroplast] + 0.00747528 prot_G00957 [chloroplast] + 0.0106338 prot_G01275 [chloroplast] + 0.0033811 prot_G01591 [chloroplast] + 0.011988 prot_G01631 [chloroplast] + 0.0254697 prot_G01636 [chloroplast] + 0.0170967 prot_G01648 [chloroplast] + 0.0118793 prot_G01658 [chloroplast] + 0.00342562 prot_P56779 [chloroplast] + 0.00150243 prot_P56781 [chloroplast] + 0.0025454 prot_P56782 [chloroplast] + 0.00239724 prot_P56790 [chloroplast] + 0.00163125 prot_P60129 [chloroplast] + 0.00139477 prot_P61839 [chloroplast] + 0.00161446 prot_P62095 [chloroplast] + 0.00152104 prot_P62100 [chloroplast] + 0.00138054 prot_P62109 [chloroplast] + 0.00172321 prot_P62113 [chloroplast] → O2, oxygen [chloroplast] + 4 H+, proton [thylakoidLumen] + 2 Plastoquinol-9 [chloroplast] | several | 1.10.3.9 | ATTul_0_CG10040 and ATTul_0_CG10090 and ATTul_0_CG10260 and ATTul_0_CG10590 and ATTul_0_CG10600 and ATTul_0_1G42870 and ATTul_0_1G60580 and ATTul_0_1G71310 and ATTul_0_2G14110 and ATTul_0_2G29660 and ATTul_0_2G29840 and ATTul_0_3G30210 and ATTul_0_4G15100 and ATTul_0_5G64820 and AtCg00070 and AtCg00080 and AtCg00220 and AtCg00300 and AtCg00550 and AtCg00560 and AtCg00570 and AtCg00580 and AtCg00690 and AtCg00700 | -
photosystem II | 2 H2O, water [chloroplast] + 4 H+, proton [chloroplast] + 4 Photon [chloroplast] + 2 Plastoquinone-9 [chloroplast] + 0.00585607 prot_G00237 [chloroplast] + 0.0043989 prot_G00266 [chloroplast] + 0.00847227 prot_G00352 [chloroplast] + 0.00840804 prot_G00479 [chloroplast] + 0.00411388 prot_G00580 [chloroplast] + 0.00354605 prot_G00643 [chloroplast] + 0.00334461 prot_G00708 [chloroplast] + 0.00747528 prot_G00957 [chloroplast] + 0.0106338 prot_G01275 [chloroplast] + 0.0254697 prot_G01577 [chloroplast] + 0.0033811 prot_G01591 [chloroplast] + 0.011988 prot_G01631 [chloroplast] + 0.0118793 prot_G01658 [chloroplast] + 0.0170967 prot_G01665 [chloroplast] + 0.00342562 prot_P56779 [chloroplast] + 0.00150243 prot_P56781 [chloroplast] + 0.0025454 prot_P56782 [chloroplast] + 0.00239724 prot_P56790 [chloroplast] + 0.00163125 prot_P60129 [chloroplast] + 0.00139477 prot_P61839 [chloroplast] + 0.00161446 prot_P62095 [chloroplast] + 0.00152104 prot_P62100 [chloroplast] + 0.00138054 prot_P62109 [chloroplast] + 0.00172321 prot_P62113 [chloroplast] → O2, oxygen [chloroplast] + 4 H+, proton [thylakoidLumen] + 2 Plastoquinol-9 [chloroplast] | several | 1.10.3.9 | ATTul_0_CG10040 and ATTul_0_CG10090 and ATTul_0_CG10180 and ATTul_0_CG10600 and ATTul_0_CG10660 and ATTul_0_1G42870 and ATTul_0_1G60580 and ATTul_0_1G71310 and ATTul_0_2G14110 and ATTul_0_2G29660 and ATTul_0_2G29840 and ATTul_0_3G30210 and ATTul_0_4G15100 and ATTul_0_5G64820 and AtCg00070 and AtCg00080 and AtCg00220 and AtCg00300 and AtCg00550 and AtCg00560 and AtCg00570 and AtCg00580 and AtCg00690 and AtCg00700 | -

Subsystem: Water-water cycle